Mycoplasma_L_sp__NWS_MAG_00007__testmultiplegenomes_RAST_fbamodel_SEED_model (TheMEMOLab/SalmonMicrobialGenomeAtlas_SMGA): Ubiquinone and other terpenoid-quinone biosynthesis
Organism: an organism or community that the file does not name
9 reactions.
The model file names no subsystems; reactions are grouped by the subsystem or pathway that their identifiers have in BiGG, VMH, KEGG or MetaCyc, so a group may be only a fragment of its pathway.

- 2-Octaprenyl-6-methoxy-1,4-benzoquinone + S-Adenosyl-L-methionine → S-Adenosyl-homocysteine + 2-Octaprenyl-3-methyl-6-methoxy-1,4-benzoquinone + H+ in the cytosol_0. rxn03397_c0 (EC 2.1.1.201), encoded by unknown gene.
- H+ + NADPH + 2-Octaprenyl-3-methyl-6-methoxy-1,4-benzoquinone + O2 → 2-Octaprenyl-3-methyl-5-hydroxy-6-methoxy-1,4-benzoquinone + NADP + H2O in the cytosol_0. 2 Octaprenyl 3 methyl 6 methoxy 1 4 benzoquinone NADPH2 oxygen oxidoreductase (EC 1.14.13.-), encoded by unknown gene.
- S-Adenosyl-L-methionine + 2-Octaprenyl-3-methyl-5-hydroxy-6-methoxy-1,4-benzoquinone → S-Adenosyl-homocysteine + Ubiquinone-8 + H+ in the cytosol_0. 3-demethylubiquinone-9 3-o-methyltransferase (EC 2.1.1.64), encoded by unknown gene.
- Farnesylfarnesylgeraniol + 4-Hydroxybenzoate → PPi + H+ + 3-Octaprenyl-4-hydroxybenzoate in the cytosol_0. all trans octaprenyl diphosphate 4 hydroxybenzoate 3 octaprenyltransferase (EC 2.5.1.-, 2.5.1.39), encoded by unknown gene.
- 3-Octaprenyl-4-hydroxybenzoate + H+ → 2-Octaprenylphenol + CO2 in the cytosol_0. 3 octaprenyl 4 hydroxybenzoate carboxy lyase (EC 4.1.1.-), encoded by unknown gene.
- SHCHC → Succinylbenzoate + H2O in the cytosol_0. 1R 6R 6 hydroxy 2 succinylcyclohexa 2 4 diene 1 carboxylate hydrolyase 2 succinylbenzoate forming (EC 4.2.1.113), encoded by unknown gene.
- Succinylbenzoate + CoA + ATP → H+ + AMP + Succinylbenzoyl-CoA + PPi in the cytosol_0. O-Succinylbenzoate:CoA ligase (AMP-forming) (EC 6.2.1.26), encoded by unknown gene.
- 2-Octaprenyl-6-hydroxyphenol + S-Adenosyl-L-methionine → 2-Octaprenyl-6-methoxyphenol + S-Adenosyl-homocysteine + H+ in the cytosol_0. S adenosyl L methionine 3 all trans octaprenylbenzene 1 2 diol 2 O methyltransferase (EC 2.1.1.222), encoded by unknown gene.
- Chorismate → Isochorismate in the cytosol_0. Chorismate hydroxymutase (EC 5.4.4.2, 5.4.99.6), encoded by unknown gene.